One subsystem of SRR9274759.asm1 (Gibbons-Lab/2021_microbiome_course_data), a genome-scale metabolic model of an organism or community that the file does not name: 3 reactions and 4 genes.
The model file names no subsystems; reactions are grouped by the subsystem or pathway that their identifiers have in BiGG, VMH, KEGG or MetaCyc, so a group may be only a fragment of its pathway.

reaction | equation | compartment | EC | gene rule | PMID
Dihydrofolate reductase (NAD+) | 7,8-Dihydrofolate + H+ + NADH -> NAD+ + 5,6,7,8-Tetrahydrofolate | cytosol | 1.5.1.3 | k141_4_22 | -
Glycine cleavage complex | S Aminomethyldihydrolipoylprotein CH6NS2X + 5,6,7,8-Tetrahydrofolate -> Dihydrolipolprotein H2S2X + 5,10-Methylenetetrahydrofolate + Ammonium | cytosol | 2.1.2.10 | k141_163_9 or (k141_163_9 and k141_83_24) | -
FGFT_1 | N1-(5-Phospho-D-ribosyl)glycinamide + H2O + 5,10-Methenyltetrahydrofolate -> N2-Formyl-N1-(5-phospho-D-ribosyl)glycinamide + 2 H+ + 5,6,7,8-Tetrahydrofolate | cytosol | - | k141_142_103 | -

Genes: k141_4_22, k141_142_103, k141_163_9, k141_83_24

Subsystem: One carbon pool by folate